Cysteine and methionine metabolism in Flavobacterium psychrophilum (strain JIP02/86 / ATCC 49511)
Subsystem of Path2Models BMID000000141616, a genome-scale metabolic model of Flavobacterium psychrophilum (strain JIP02/86 / ATCC 49511). It holds 22 reactions and 22 genes.
The model assigns no subsystems; reactions are grouped by the KEGG pathway of their KEGG reaction, so a group may be only a fragment of its pathway. Arrows are two-way because the pipeline did not curate directions.

1. L-serine hydro-lyase (adding homocysteine; L-cystathionine-forming) (MNXR1363_i), EC 4.2.1.22
   H2O + L-cystathionine dizwitterion <-> homocysteine zwitterion + L-serine  (intracellular)
   Genes: FP0871 or FP1196

2. L-cystathionine L-homocysteine-lyase (deaminating; pyruvate-forming) (MNXR1361_i), EC 4.4.1.8
   H2O + L-cystathionine dizwitterion <-> homocysteine zwitterion + NH4(+) + pyruvate  (intracellular)
   Genes: FP0354

3. S-Adenosyl-L-homocysteine hydrolase (MNXR578_i), EC 3.3.1.1
   S-adenosyl-L-homocysteine + H2O <-> homocysteine zwitterion + adenosine  (intracellular)
   Genes: FP0189

4. O-acetyl-L-homoserine:hydrogen sulfide S-(3-amino-3-carboxypropyl)transferase (MNXR30666_i), EC 2.5.1.49, 4.2.99.10, 4.2.99.8
   O-acetyl-L-homoserine zwitterion + hydrogen sulfide <-> homocysteine zwitterion + acetate  (intracellular)
   Genes: FP0257

5. O-acetyl-L-homoserine acetate-lyase (L-homocysteine forming) (MNXR14935_i), EC 2.5.1.49
   H(+) + thioredoxin + trioxidosulfanidosulfate(1-) + O-acetyl-L-homoserine zwitterion <-> homocysteine zwitterion + thioredoxin disulfide + acetate + HSO(3)(-)  (intracellular)
   Genes: FP0257

6. 5-Methyltetrahydrofolate:L-homocysteine S-methyltransferase (MNXR3495_i), EC 2.1.1.13, 2.1.1.14
   L-methionine zwitterion + (6S)-5,6,7,8-tetrahydrofolate <-> homocysteine zwitterion + 5-methyltetrahydrofolate(2-)  (intracellular)

7. L-methionine methanethiol-lyase (deaminating;2-oxobutanoate-forming) (MNXR3491_i), EC 4.4.1.11
   H2O + L-methionine zwitterion <-> NH4(+) + 2-oxobutanoate + methanethiol  (intracellular)
   Genes: FP1733

8. L-Cystine L-Cysteine-lyase (deaminating) (MNXR1351_i), EC 4.4.1.1, 4.4.1.8
   H2O + L-cystine zwitterion <-> NH4(+) + pyruvate + 3-disulfanyl-L-alanine zwitterion  (intracellular)
   Genes: FP0354

9. L-Cysteine hydrogen-sulfide-lyase (deaminating; pyruvate-forming) (MNXR32753_i), EC 4.1.99.1, 4.4.1.1, 4.4.1.8
   H2O + L-cysteine zwitterion <-> H(+) + NH4(+) + pyruvate + hydrogen sulfide  (intracellular)
   Genes: FP0354

10. acetyl-CoA:L-serine O-acetyltransferase (MNXR4808_i), EC 2.3.1.30
   CoA + O-acetyl-L-serine zwitterion <-> acetyl-CoA(4-) + L-serine  (intracellular)
   Genes: FP1248 or FP1253

11. Acetyl-CoA:L-homoserine O-acetyltransferase (MNXR3046_i), EC 2.3.1.31
   CoA + O-acetyl-L-homoserine zwitterion <-> acetyl-CoA(4-) + L-homoserine zwitterion  (intracellular)
   Genes: FP0256 or MetaCyc_GJEP_439_MONOMER

12. L-Homoserine:NAD+ oxidoreductase (MNXR3044_i), EC 1.1.1.3
   H(+) + NADH(2-) + L-aspartate 4-semialdehyde <-> L-homoserine zwitterion + NAD(+)  (intracellular)
   Genes: FP0255

13. L-homoserine:NADP+ oxidoreductase (MNXR3045_i), EC 1.1.1.3
   H(+) + L-aspartate 4-semialdehyde + NADPH <-> L-homoserine zwitterion + NADP(+)  (intracellular)
   Genes: FP0255

14. L-Aspartate-4-semialdehyde:NADP+ oxidoreductase (phosphorylating) (MNXR832_i), EC 1.2.1.11
   H(+) + 4-phosphonato-L-aspartic acid(2-) + NADPH <-> L-aspartate 4-semialdehyde + NADP(+) + phosphate  (intracellular)
   Genes: FP0524

15. L-Serine hydro-lyase (MNXR4815_i), EC 4.3.1.17
   2-aminoacrylic acid + H2O <-> L-serine  (intracellular)
   Genes: FP0884

16. ATP:L-aspartate 4-phosphotransferase (MNXR861_i), EC 2.7.2.4
   ATP + L-aspartate(1-) <-> 4-phosphonato-L-aspartic acid(2-) + ADP  (intracellular)
   Genes: FP0255 or FP0302

17. ATP:L-methionine S-adenosyltransferase (MNXR3487_i), EC 2.5.1.6
   H2O + ATP + L-methionine zwitterion <-> diphosphate(3-) + S-adenosyl-L-methionine + phosphate  (intracellular)
   Genes: FP0268

18. S-Adenosyl-L-methionine:DNA (cytosine-5-)-methyltransferase (MNXR59724_i), EC 2.1.1.37
   H(+) + a DNA 5-methylcytosine + S-adenosyl-L-homocysteine <-> DNA-Cytosines + S-adenosyl-L-methionine  (intracellular)
   Genes: FP0736 or FP0858 or FP2150 or FP2274 or MetaCyc_GJEP_3982_MONOMER

19. L-cysteate:2-oxoglutarate aminotransferase (MNXR31786_i), EC 2.6.1.1
   2-oxoglutarate + L-cysteate(1-) <-> 3-sulfonatopyruvate(2-) + L-glutamate  (intracellular)
   Genes: FP0412 or FP1696

20. 3-sulfino-L-alanine:2-oxoglutarate aminotransferase (MNXR54915_i), EC 2.6.1.-, 2.6.1.1
   2-oxoglutarate + 3-sulfino-L-alanine <-> 3-sulfinyl-pyruvate + L-glutamate  (intracellular)
   Genes: FP0412 or FP1696

21. L-Cysteine:2-oxoglutarate aminotransferase (MNXR30967_i), EC 2.6.1.1, 2.6.1.3
   2-oxoglutarate + L-cysteine zwitterion <-> 3-mercaptopyruvate + L-glutamate  (intracellular)
   Genes: FP0412 or FP1696

22. L-cysteine:2-oxoglutarate aminotransferase (MNXR1357_i), EC 2.6.1.1
   2-oxoglutarate + L-cysteine zwitterion <-> 3-mercaptopyruvate + glutamate(1-)  (intracellular)
   Genes: FP0412 or FP1696